L-phenylalanine degradation III in Ectocarpus
Subsystem of phaeogem Ectocarpus sp6 SP, a genome-scale metabolic model of Ectocarpus. It holds 3 reactions and 14 genes.

1. L-Phenylalanine(L-histidine):pyruvate aminotransferase
   L-phenylalanine + pyruvate <-> 3-phenyl-2-oxopropanoate + L-alanine  (cytosol)
   Genes: Ecto_sp6_S_contig14_3429_1

2. L-Phenylalanine:2-oxoglutarate aminotransferase
   L-phenylalanine + 2-oxoglutarate <-> 3-phenyl-2-oxopropanoate + L-glutamate  (cytosol)
   Genes: (Ecto_sp6_S_contig5_13217_1) or (Ecto_sp6_S_contig57_14301_1) or (Ecto_sp6_S_contig94_18549_1) or (Ecto_sp6_S_contig16_4473_1)

3. alcohol dehydrogenase (NAD+)
   2-phenylethanol + NAD+ <-> H+ + phenylacetaldehyde + NADH  (cytosol)
   Genes: (Ecto_sp6_S_contig309_9354_1 and Ecto_sp6_S_contig83_17520_1) or (Ecto_sp6_S_contig13_2835_1) or (Ecto_sp6_S_contig8_17237_1) or (Ecto_sp6_S_contig8_17236_1) or (Ecto_sp6_S_contig5_13183_1) or (Ecto_sp6_S_contig8_17236_1 and Ecto_sp6_S_contig8_17237_1) or (Ecto_sp6_S_contig24_7471_1) or (Ecto_sp6_S_contig146_3846_1) or (Ecto_sp6_S_contig100_725_1)